glucose_rbcmqreduced_flat (matthiaskoenig/sbmlsim): Reactions with no subsystem
Organism: an organism or community that the file does not name
18 reactions.

- glucose => 2 lactate in the ad tissue. GLC2LAC (glc -> 2 lac), no gene assigned.
- glucose => 2 lactate in the br tissue. GLC2LAC (glc -> 2 lac), no gene assigned.
- glucose => 2 lactate in the ki tissue. GLC2LAC (glc -> 2 lac), no gene assigned.
- glucose => 2 lactate in the mu tissue. GLC2LAC (glc -> 2 lac), no gene assigned.
- glucose => 2 lactate in the pa tissue. GLC2LAC (glc -> 2 lac), no gene assigned.
- => insulin (pancreas) + c-peptide (pancreas) in the pa blood. IRS insulin secretion (-> ins_ext + cpep_ext), no gene assigned.
- glucose-6 phosphate <=> fructose-6 phosphate in the cytosol. D-Glucose-6-phosphate Isomerase (EC 5.3.1.9), no gene assigned.
- fructose-26 bisphosphate + H2O => fructose-6 phosphate + phosphate in the cytosol. D-Fructose-2,6-bisphosphate 2-phosphohydrolase (EC 3.1.3.46), no gene assigned.
- acetyl-coenzyme A => in the mitochondrion. acetyl-coa efflux, no gene assigned.
- citrate => in the mitochondrion. citrate efflux, no gene assigned.
- RBCVE__lacRBC <=> RBCVE__pyrRBC in the vrbcu. RBCVE__new_vRBCvGSSGR, no gene assigned.
- RBCVE__lacRBC <=> RBCVE__pyrRBC in the vrbcu. RBCVE__new_vRBCvOXNADH, no gene assigned.
- RBCVE__glcRBC + 6 RBCVE__pyrRBC <=> 7 RBCVE__lacRBC in the vrbcu. RBCVE__new_vRBCvTK5, no gene assigned.
- 2 RBCVE__lacRBC <=> RBCVE__glcRBC in the vrbcu. RBCVE__new_vRBCvTIM, no gene assigned.
- RBCAR__lacRBC <=> RBCAR__pyrRBC in the vrbcu. RBCAR__new_vRBCvGSSGR, no gene assigned.
- RBCAR__lacRBC <=> RBCAR__pyrRBC in the vrbcu. RBCAR__new_vRBCvOXNADH, no gene assigned.
- RBCAR__glcRBC + 6 RBCAR__pyrRBC <=> 7 RBCAR__lacRBC in the vrbcu. RBCAR__new_vRBCvTK5, no gene assigned.
- 2 RBCAR__lacRBC <=> RBCAR__glcRBC in the vrbcu. RBCAR__new_vRBCvTIM, no gene assigned.